One subsystem of ecoli_but (nlarusstone/cf_fba), a genome-scale metabolic model of Escherichia coli str. K-12 substr. MG1655: 15 reactions and 19 genes.
The model file names no subsystems; reactions are grouped by the subsystem or pathway that their identifiers have in BiGG, VMH, KEGG or MetaCyc, so a group may be only a fragment of its pathway.

reaction | equation | compartment | EC | gene rule | PMID
4-(2-Aminoethyl)-1,2-benzenediol:oxygen oxidoreductase(deaminating)(flavin-containing) | Dopamine + H2O + O2 → 3,4-Dihydroxyphenylacetaldehyde + Hydrogen peroxide + Ammonium | periplasm | 1.4.3.21, 1.4.3.4, 1.4.9.2 | tynA [b1386] | -
allantoinase | Allantoin + H2O → Allantoate + H+ | cytoplasm | 3.5.2.5 | allB [b0512] | -
Carbamate kinase | ATP + CO2 + Ammonium ⇌ ADP + Carbamoyl phosphate + 2 H+ | cytoplasm | 2.7.2.2 | ybcF [b0521] or yahI [b0323] or yqeA [b2874] | -
Cyanate aminohydrolase | Cyanate + 3 H+ + Bicarbonate → 2 CO2 + Ammonium | cytoplasm | 4.2.1.104 | cynS [b0340] | -
NADH:flavorubredoxin oxidoreductase | H+ + Nicotinamide adenine dinucleotide - reduced + 2 Nitric oxide → H2O + Nitrous oxide + Nicotinamide adenine dinucleotide | cytoplasm | 1.7.1.14 | norV [b2710] and norW [b2711] | -
Nitrate reductase (Ubiquinol-8) | Nitrate [periplasm] + Ubiquinol-8 [cytoplasm] → H2O [periplasm] + Nitrite [periplasm] + Ubiquinone-8 [cytoplasm] | several | - | (napB [b2203] and napA [b2206]) and napC [b2202] and napG [b2205] and napH [b2204] | -
nitrite Reductase (Ubiquinole-8, periplasm) | 2 H+ [periplasm] + Nitrite [periplasm] + 3 Ubiquinol-8 [cytoplasm] → 2 H2O [periplasm] + Ammonium [periplasm] + 3 Ubiquinone-8 [cytoplasm] | several | - | nrfA [b4070] and nrfB [b4071] and nrfC [b4072] and nrfD [b4073] | -
nitrite Reductase (Menaquinole-8, periplasm) | 2 H+ [periplasm] + 3 Menaquinol 8 [cytoplasm] + Nitrite [periplasm] → 2 H2O [periplasm] + 3 Menaquinone 8 [cytoplasm] + Ammonium [periplasm] | several | - | nrfA [b4070] and nrfB [b4071] and nrfC [b4072] and nrfD [b4073] | -
Nitrate reductase (Menaquinol-8) (periplasm) | Menaquinol 8 [cytoplasm] + Nitrate [periplasm] → H2O [periplasm] + Menaquinone 8 [cytoplasm] + Nitrite [periplasm] | several | 1.7.99.4 | (napB [b2203] and napA [b2206]) and napC [b2202] | -
nitric oxide dioxygenase | Nicotinamide adenine dinucleotide - reduced + 2 Nitric oxide + 2 O2 → H+ + Nicotinamide adenine dinucleotide + 2 Nitrate | cytoplasm | 1.14.12.17 | hmp [b2552] | -
nitric oxide dioxygenase | Nicotinamide adenine dinucleotide phosphate - reduced + 2 Nitric oxide + 2 O2 → H+ + Nicotinamide adenine dinucleotide phosphate + 2 Nitrate | cytoplasm | 1.14.12.17 | hmp [b2552] | -
oxamate transcarbamoylase | Oxalureate + Phosphate → Carbamoyl phosphate + Oxamate | cytoplasm | 2.1.3.5 | - | -
Phenethylamine oxidase | H2O + O2 + Phenethylamine → Hydrogen peroxide + Ammonium + Phenylacetaldehyde | periplasm | 1.4.3.21, 1.4.3.22, 1.4.3.4 | tynA [b1386] | -
Tyramine:oxygen oxidoreductase(deaminating)(flavin-containing) (periplasm) | H2O + O2 + Tyramine → 4-Hydroxyphenylacetaldehyde + Hydrogen peroxide + Ammonium | periplasm | 1.4.3.21, 1.4.3.22, 1.4.3.4 | tynA [b1386] | -
Ureidoglycolate hydrolase | H2O + 2 H+ + (-)-Ureidoglycolate → CO2 + Glyoxylate + 2 Ammonium | cytoplasm | 3.5.1.116, 3.5.3.19 | allA [b0505] | -

Subsystem: Nitrogen metabolism